One subsystem of model (segrelab/GEM-mit1002), a genome-scale metabolic model of an organism or community that the file does not name: 6 reactions and 7 genes.
The model file names no subsystems; reactions are grouped by the subsystem or pathway that their identifiers have in BiGG, VMH, KEGG or MetaCyc, so a group may be only a fragment of its pathway.

reaction | equation | compartment | EC | gene rule | PMID
propane-1,3-diol:NAD+ 1-oxidoreductase | NAD + 1,3-Propanediol ⇌ NADH + H+ + 3-Hydroxypropanal | cytosol | 1.1.1.202 | adhP [WP_049587342.1] or eutG [WP_049586860.1] | -
ATP:glycerol 3-phosphotransferase | ATP + Glycerol → ADP + H+ + Glycerol-3-phosphate | cytosol | 2.7.1.30 | glpK [WP_049588438.1] | -
Glycerol:NAD+ oxidoreductase | NAD + Glycerol ⇌ NADH + H+ + D-Glyceraldehyde | cytosol | 1.1.1.21, 1.1.1.-, 1.1.1.1, 1.1.1.72 | adhP [WP_049587342.1] or eutG [WP_049586860.1] | -
D-Glyceraldehyde:NAD+ oxidoreductase | H2O + NAD + D-Glyceraldehyde → NADH + 2 H+ + Glycerate | cytosol | 1.2.1.3 | betB [WP_014950281.1] or G_WP_049588355.1 [WP_049588355.1] | -
Glycerol:NADP+ oxidoreductase | D-Glyceraldehyde + NADPH + H+ ⇌ Glycerol + NADP | cytosol | 1.1.1.2 | adhP [WP_049587342.1] or adh [WP_080986362.1] or ahr [WP_049588854.1] | -
glycerol:NAD+ 2-oxidoreductase | NAD + Glycerol ⇌ NADH + H+ + Glycerone | cytosol | 1.1.1.6 | adhP [WP_049587342.1] or eutG [WP_049586860.1] | -

Genes: glpK, adhP, eutG, betB, G_WP_049588355.1, adh, ahr

Subsystem: Glycerolipid metabolism